outputC (diCenzo-GC/Tn-Core): Glycolysis / Gluconeogenesis
Organism: an organism or community that the file does not name
14 reactions and 14 genes.
The model file names no subsystems; reactions are grouped by the subsystem or pathway that their identifiers have in BiGG, VMH, KEGG or MetaCyc, so a group may be only a fragment of its pathway.

1. 2-Phospho-D-glycerate hydro-lyase (rxn00459_c0), EC 4.2.1.11
   2-Phospho-D-glycerate <-> H2O + Phosphoenolpyruvate  (cytosol)
   Genes: smc01028

2. ATP:pyruvate O2-phosphotransferase (rxn00148_c0), EC 2.7.1.40
   ATP + Pyruvate <-> ADP + Phosphoenolpyruvate  (cytosol)
   Genes: smc04005

3. alpha-D-Glucose 1-phosphate 1,6-phosphomutase (rxn00704_c0), EC 5.4.2.2, 5.4.2.5
   Glucose-1-phosphate <-> D-glucose-6-phosphate  (cytosol)
   Genes: smc03925

4. alpha-D-Glucose 6-phosphate ketol-isomerase (rxn01977_c0), EC 5.1.3.15, 5.3.1.9
   D-glucose-6-phosphate <-> beta-D-Glucose 6-phosphate  (cytosol)
   Genes: smc02163

5. beta-D-Glucose 6-phosphate ketol-isomerase (rxn02380_c0), EC 5.3.1.9
   beta-D-Glucose 6-phosphate <-> D-fructose-6-phosphate  (cytosol)
   Genes: smc02163

6. ATP:D-glucose 6-phosphotransferase (rxn01169_c0), EC 2.7.1.1, 2.7.1.2
   ATP + beta-D-Glucose <-> ADP + beta-D-Glucose 6-phosphate  (cytosol)
   Genes: smc02835

7. Acetate:CoA ligase (AMP-forming) (rxn00175_c0), EC 6.2.1.1
   H+ + ATP + Acetate + CoA <-> Acetyl-CoA + PPi + AMP  (cytosol)
   Genes: smc04093

8. acetyl-CoA:enzyme N6-(dihydrolipoyl)lysine S-acetyltransferase (rxn01871_c0), EC 2.3.1.12
   Acetyl-CoA + Dihydrolipoamide <-> CoA + S-Acetyldihydrolipoamide  (cytosol)
   Genes: smc01032

9. 2-(alpha-Hydroxyethyl)thiamine diphosphate:lipoamide (rxn02342_c0), EC 1.2.4.1
   Lipoamide + 2-Hydroxyethyl-ThPP <-> TPP + S-Acetyldihydrolipoamide  (cytosol)
   Genes: smc01031 and smc01030

10. pyruvate:thiamin diphosphate acetaldehydetransferase (rxn00011_c0), EC 1.2.4.1, 2.2.1.6, 4.1.1.1
   H+ + Pyruvate + TPP -> CO2 + 2-Hydroxyethyl-ThPP  (cytosol)
   Genes: (smc01431 and smc01430) or (smc01031 and smc01030)

11. 2-Phospho-D-glycerate 2,3-phosphomutase (rxn01106_c0), EC 5.4.2.1, 5.4.2.11, 5.4.2.12
   2-Phospho-D-glycerate <-> 3-Phosphoglycerate  (cytosol)
   Genes: sma0527

12. ATP:3-phospho-D-glycerate 1-phosphotransferase (rxn01100_c0), EC 2.7.2.3
   H+ + ATP + 3-Phosphoglycerate <-> ADP + 1,3-Bisphospho-D-glycerate  (cytosol)
   Genes: smc03981

13. D-Glyceraldehyde-3-phosphate:NADP+ oxidoreductase(phosphorylating) (rxn00782_c0), EC 1.2.1.13, 1.2.1.59
   NADPH + 1,3-Bisphospho-D-glycerate -> NADP + Phosphate + Glyceraldehyde3-phosphate  (cytosol)
   Genes: smc03979

14. D-Glyceraldehyde-3-phosphate:NAD+ oxidoreductase(phosphorylating) (rxn00781_c0), EC 1.2.1.12, 1.2.1.59
   NAD + Phosphate + Glyceraldehyde3-phosphate <-> NADH + 1,3-Bisphospho-D-glycerate  (cytosol)
   Genes: smc03979

Genes: smc01028, smc03925, smc02163, smc03979, smc01431, smc01430, smc01031, smc01030, smc04093, smc02835, smc01032, sma0527, smc04005, smc03981